A KEGG organism pathway
Organism: Methylobacterium sp. AMS5 (Prokaryotes > Bacteria > Alphaproteobacteria > Methylobacterium)
Derived from the reference map by orthology, which does not show that the pathway is active here.

[Reaction sequence 1 (genes listed for only part of it)]
1. L-Glutamate => 4-Aminobutanoate. Reaction R00261. No gene is listed for this step.
2. 4-Aminobutanoate <=> Succinate semialdehyde. 4-Aminobutanoate + Pyruvate <=> Succinate semialdehyde + L-Alanine (R10178, EC 2.6.1.96). Catalysed by 4-aminobutyrate---pyruvate transaminase: Y590_14055.
3. Succinate semialdehyde => Succinate. Succinate semialdehyde + NAD+ + H2O <=> Succinate + NADH + H+ (R00713, EC 1.2.1.16). Catalysed by succinate-semialdehyde dehydrogenase / glutarate-semialdehyde dehydrogenase: Y590_21010. Alternatively: Succinate semialdehyde + NADP+ + H2O <=> Succinate + NADPH + H+ (R00714, EC 1.2.1.16, 1.2.1.79). Catalysed by succinate-semialdehyde dehydrogenase / glutarate-semialdehyde dehydrogenase: Y590_21010.

[Further reactions]
Acetyl-CoA <=> Acetoacetyl-CoA. 2 Acetyl-CoA <=> CoA + Acetoacetyl-CoA (R00238, EC 2.3.1.9). Catalysed by acetyl-CoA C-acetyltransferase: Y590_15845, Y590_17035, Y590_22175, Y590_22215.
Acetoacetate <=> (R)-3-Hydroxybutanoate. (R)-3-Hydroxybutanoate + NAD+ <=> Acetoacetate + NADH + H+ (R01361, EC 1.1.1.30). Catalysed by 3-hydroxybutyrate dehydrogenase: Y590_24160.
Acetoacetate <=> Acetoacetyl-CoA. Succinyl-CoA + Acetoacetate <=> Succinate + Acetoacetyl-CoA (R00410, EC 2.8.3.5). Catalysed by 3-oxoacid CoA-transferase subunit A: Y590_14110; 3-oxoacid CoA-transferase subunit B: Y590_14115.
Succinate <=> Fumarate. Quinone + Succinate <=> Hydroquinone + Fumarate (R02164, EC 1.3.5.1). Catalysed by succinate dehydrogenase flavoprotein subunit: Y590_17805; succinate dehydrogenase iron-sulfur subunit: sdhB (Y590_17815); succinate dehydrogenase cytochrome b subunit: Y590_17795; succinate dehydrogenase membrane anchor subunit: Y590_17800.
(R)-Malate <=> Pyruvate. (R)-Malate + NAD+ <=> Pyruvate + CO2 + NADH + H+ (R00215, EC 1.1.1.83). Catalysed by tartrate dehydrogenase/decarboxylase / D-malate dehydrogenase: Y590_23980.
Crotonoyl-CoA <=> (S)-3-Hydroxybutanoyl-CoA. (S)-3-Hydroxybutanoyl-CoA <=> Crotonoyl-CoA + H2O (R03026, EC 4.2.1.150, 4.2.1.17). Catalysed by short-chain-enoyl-CoA hydratase: Y590_23790; 3-hydroxyacyl-CoA dehydrogenase / enoyl-CoA hydratase / 3-hydroxybutyryl-CoA epimerase: Y590_15830, Y590_22170.
(S)-3-Hydroxybutanoyl-CoA <=> Acetoacetyl-CoA. (S)-3-Hydroxybutanoyl-CoA + NAD+ <=> Acetoacetyl-CoA + NADH + H+ (R01975, EC 1.1.1.35). Catalysed by 3-hydroxyacyl-CoA dehydrogenase / enoyl-CoA hydratase / 3-hydroxybutyryl-CoA epimerase: Y590_15830, Y590_22170.
(S)-3-Hydroxybutanoyl-CoA <=> Acetoacetyl-CoA. (S)-3-Hydroxybutanoyl-CoA + NADP+ <=> Acetoacetyl-CoA + NADPH + H+ (R01976, EC 1.1.1.157). Catalysed by 3-hydroxybutyryl-CoA dehydrogenase: Y590_07220.
(S)-3-Hydroxybutanoyl-CoA <=> (R)-3-Hydroxybutanoyl-CoA (R03276, EC 5.1.2.3). Catalysed by 3-hydroxyacyl-CoA dehydrogenase / enoyl-CoA hydratase / 3-hydroxybutyryl-CoA epimerase: Y590_15830, Y590_22170.
(R)-3-Hydroxybutanoyl-CoA <=> Acetoacetyl-CoA. (R)-3-Hydroxybutanoyl-CoA + NADP+ <=> Acetoacetyl-CoA + NADPH + H+ (R01977, EC 1.1.1.36). Catalysed by acetoacetyl-CoA reductase: Y590_17040.
(R)-3-Hydroxybutanoyl-CoA <=> Crotonoyl-CoA. (R)-3-Hydroxybutanoyl-CoA <=> Crotonoyl-CoA + H2O (R03027, EC 4.2.1.55). Catalysed by 3-hydroxybutyryl-CoA dehydratase: Y590_16915.
(R)-3-Hydroxybutanoyl-CoA <=> Poly-beta-hydroxybutyrate. n (R)-3-Hydroxybutanoyl-CoA <=> Poly-beta-hydroxybutyrate + n CoA (R04254, EC 2.3.1.304). Catalysed by poly[(R)-3-hydroxyalkanoate] polymerase subunit PhaC: Y590_15055.
Poly-beta-hydroxybutyrate <=> (R)-3-((R)-3-Hydroxybutanoyloxy)butanoate. Poly-beta-hydroxybutyrate + H2O <=> Poly[(R)-3-hydroxybutanoate]x + (R)-3-((R)-3-Hydroxybutanoyloxy)butanoate (R05118, EC 3.1.1.75). Catalysed by poly(3-hydroxybutyrate) depolymerase: Y590_02010, Y590_18755, Y590_21005.

The pathway described above: Butanoate metabolism - Methylobacterium sp. AMS5
KEGG pathway meta00650
Class: Metabolism > Carbohydrate metabolism
